One subsystem of EC_HMR_wBiomass (SysBioChalmers/EnzymeConstrained_humanModels), a genome-scale metabolic model of Homo sapiens: 11 reactions.
The model file names no subsystems; reactions are grouped by the subsystem or pathway that their identifiers have in BiGG, VMH, KEGG or MetaCyc, so a group may be only a fragment of its pathway.

1. HMR_9717
   globin + heme => hemoglobin  (cytosol)

2. HMR_4768
   6 H+ + uroporphyrin III => uroporphyrinogen III  (cytosol)

3. (reversible)
   uroporphyrinogen III => 6 H+ + uroporphyrin III  (cytosol)

4. (reversible)
   uroporphyrinogen III => 6 H+ + uroporphyrin I  (cytosol)

5. HMR_4769
   6 H+ + uroporphyrin I => uroporphyrinogen III  (cytosol)

6. HMR_4770
   coproporphyrin III + 6 H+ => coproporphyrinogen III  (cytosol)

7. (reversible)
   coproporphyrinogen III => coproporphyrin III + 6 H+  (cytosol)

8. HMR 4771
   H2O + uroporphyrinogen I => hydroxymethylbilane  (cytosol)

9. (reversible)
   hydroxymethylbilane => H2O + uroporphyrinogen I  (cytosol)

10. HMR_4773
   coproporphyrin I + 6 H+ => coproporphyrinogen I  (cytosol)

11. (reversible)
   coproporphyrinogen I => coproporphyrin I + 6 H+  (cytosol)

Subsystem: Porphyrin metabolism